Skeletal Muscle ['T3(81374)'] (ACabbia/tissueModels-distance): Pyrimidine catabolism
Organism: an organism or community that the file does not name
7 reactions and 8 genes.
The model file names no subsystems; reactions are grouped by the subsystem or pathway that their identifiers have in BiGG, VMH, KEGG or MetaCyc, so a group may be only a fragment of its pathway.

reaction | equation | compartment | EC | gene rule | PMID
2DR1PP: 2-deoxy-D-ribose 1-phosphate phosphorylase | 2-deoxy-D-ribofuranose 1-phosphate(2-) + H2O → 2-deoxy-D-ribose + phosphate | cytoplasm | - | - | -
D3AIBTm: D-3-Amino-isobutanoate:pyruvate aminotransferase, mitochondrial | (R)-3-aminoisobutyric acid + pyruvate ⇌ 2-methyl-3-oxopropanoate + L-alanine | mitochondrion | 2.6.1.40 | HGNC:14412 | -
r0483: (R)-3-Amino-2-methylpropanoate:2-oxoglutarate aminotransferase EC:2.6.1.22 | (R)-3-aminoisobutyric acid + 2-oxoglutarate(2-) ⇌ 2-methyl-3-oxopropanoate + L-glutamate(1-) | mitochondrion | - | HGNC:23 | -
DHPM1: dihydropyrimidinase (5,6-dihydrouracil) | 5,6-dihydrouracil + H2O → N-carbamoyl-beta-alaninate + H+ | cytoplasm | 3.5.2.2 | HGNC:3013 or HGNC:3014 or HGNC:3015 | -
UPPN: b-ureidopropionase | N-carbamoyl-beta-alaninate + H2O + 2 H+ → beta-alanine + CO2 + ammonium | cytoplasm | 3.5.1.6 | HGNC:16297 | -
DURAD: dihydrouracil dehydrogenase (NADP) | 5,6-dihydrouracil + NADP(3-) ⇌ H+ + NADPH(4-) + uracil | cytoplasm | 1.3.1.2 | HGNC:3012 | -
r0377: ATP:deoxycitidine 5-phosphotransferase Pyrimidine metabolism EC:2.7.1.74 | ATP(4-) + 2'-deoxycytidine → ADP(3-) + dCMP(2-) + H+ | cytoplasm | - | HGNC:2704 | -